One subsystem of MEint3864Balanced (celawson87/reverseEcology), a genome-scale metabolic model of an organism or community that the file does not name: 3 reactions and 3 genes.

1. L-Valine-ABC transport, EC 3.6.3.22
   H2O [cytoplasm] + ATP [cytoplasm] + L-Valine [extracellular] -> H+ [cytoplasm] + Phosphate [cytoplasm] + ADP [cytoplasm] + L-Valine [cytoplasm]
   Genes: kb|g.236119.CDS.745 or kb|g.236119.CDS.744 or kb|g.236119.CDS.746

2. L-Isoleucine-ABC transport, EC 3.6.3.22
   H2O [cytoplasm] + ATP [cytoplasm] + L-Isoleucine [extracellular] -> H+ [cytoplasm] + Phosphate [cytoplasm] + ADP [cytoplasm] + L-Isoleucine [cytoplasm]
   Genes: kb|g.236119.CDS.745 or kb|g.236119.CDS.746 or kb|g.236119.CDS.744

3. L-Leucine-ABC transport, EC 3.6.3.22
   H2O [cytoplasm] + ATP [cytoplasm] + L-Leucine [extracellular] -> H+ [cytoplasm] + Phosphate [cytoplasm] + ADP [cytoplasm] + L-Leucine [cytoplasm]
   Genes: kb|g.236119.CDS.745 or kb|g.236119.CDS.746 or kb|g.236119.CDS.744

Subsystem: ABC transporter branched-chain amino acid (TC 3.A.1.4.1)